Pathway: Metabolic pathways - Pseudoliparis swirei (Mariana hadal snailfish) (part 10 of 14)
KEGG pathway pswi01100
Organism: Pseudoliparis swirei (Mariana hadal snailfish) (Eukaryotes > Animals > Fishes > other Teleostei)
Derived from the reference map by orthology, which does not show that the pathway is active here.

Further reactions
* 2-Polyprenyl-6-methoxyphenol <=> 2-Polyprenyl-6-methoxy-1,4-benzoquinone. 2-Polyprenyl-6-methoxyphenol + Oxygen <=> 2-Polyprenyl-6-methoxy-1,4-benzoquinone + H2O (R08773, EC 1.14.13.-). Catalysed by 4-hydroxy-3-polyprenylbenzoate 5-hydroxylase / 2-methoxy-6-polyprenylphenol 4-hydroxylase: coq6.
* 2-Polyprenyl-6-methoxy-1,4-benzoquinone <=> 2-Polyprenyl-3-methyl-6-methoxy-1,4-benzoquinone. 2-Polyprenyl-6-methoxy-1,4-benzoquinone + S-Adenosyl-L-methionine <=> 2-Polyprenyl-3-methyl-6-methoxy-1,4-benzoquinone + S-Adenosyl-L-homocysteine (R08774). Catalysed by 2-methoxy-6-polyprenyl-1,4-benzoquinol methylase: coq5.
* 2-Polyprenyl-3-methyl-6-methoxy-1,4-benzoquinone <=> 2-Polyprenyl-3-methyl-5-hydroxy-6-methoxy-1,4-benzoquinone. 2-Polyprenyl-3-methyl-6-methoxy-1,4-benzoquinone + Reduced acceptor + Oxygen <=> 2-Polyprenyl-3-methyl-5-hydroxy-6-methoxy-1,4-benzoquinone + Acceptor + H2O (R08775, EC 1.14.13.-). Catalysed by 3-demethoxyubiquinol 3-hydroxylase: coq7.
* L-Homocysteine <=> L-Methionine. S-Methyl-L-methionine + L-Homocysteine <=> 2 L-Methionine (R11063, EC 2.1.1.10). Catalysed by homocysteine S-methyltransferase: zgc:172121 (130194377).
* UDP-glucose <=> D-Glucose 1-phosphate. UDP-glucose + H2O <=> UMP + D-Glucose 1-phosphate (R00287, EC 3.6.1.9). Catalysed by ectonucleotide pyrophosphatase/phosphodiesterase family member 1/3: enpp1, 130212017.
* Sucrose <=> D-Glucose + D-Fructose. Sucrose + H2O <=> D-Fructose + D-Glucose (R00801, EC 3.2.1.20). Catalysed by maltase-glucoamylase: si; lysosomal alpha-glucosidase: gaa (130189095).
* alpha,alpha-Trehalose <=> D-Glucose. alpha,alpha-Trehalose + H2O <=> 2 D-Glucose (R00010, EC 3.2.1.28). Catalysed by alpha,alpha-trehalase: treh (130210780).
* Cellobiose <=> D-Glucose. Cellobiose + H2O <=> 2 D-Glucose (R00306, EC 3.2.1.21). Catalysed by beta-glucosidase: gba3.
* Cellodextrin <=> Cellobiose. Cellodextrin + (n-2) H2O <=> (n-2) D-Glucose + Cellobiose (R02887, EC 3.2.1.21). Catalysed by beta-glucosidase: gba3.
* beta-D-Glucoside <=> D-Glucose. beta-D-Glucoside + H2O <=> D-Glucose + ROH (R03527, EC 3.2.1.21). Catalysed by beta-glucosidase: gba3.
* UDP-glucuronate <=> D-Glucuronate. UDP-glucuronate + H2O <=> UDP + D-Glucuronate (R08615, EC 2.4.1.17). Catalysed by glucuronosyltransferase: ugt5d1, 130192202, 130192204, 130192205, 130195045, 130196350, 130196587, 130197769, 130203687, 130206675, 130209098, ugt5g1.
* D-Glucuronolactone <=> D-Glucarate. D-Glucuronolactone + NAD+ + 2 H2O <=> D-Glucarate + NADH + H+ (R02957, EC 1.2.1.3). Catalysed by aldehyde dehydrogenase (NAD+): aldh16a1, 130191835, 130210383, 130210384; aldehyde dehydrogenase family 9 member A1: aldh9a1a.1, aldh9a1b; aldehyde dehydrogenase family 7 member A1: aldh7a1.
* L-Arabitol <=> L-Arabinose. L-Arabitol + NAD+ <=> L-Arabinose + NADH + H+ (R01758, EC 1.1.1.21). Catalysed by aldehyde reductase: akr1b1.2 (130200500).
* L-Arabitol <=> L-Arabinose. L-Arabitol + NADP+ <=> L-Arabinose + NADPH + H+ (R01759, EC 1.1.1.21). Catalysed by aldehyde reductase: akr1b1.2.
* (GlcNAc)3 (Man)3 (Asn)1 <=> (GlcNAc)3 (LFuc)1 (Man)3 (Asn)1. GDP-L-fucose + G00014 <=> GDP + G10770 (R09319, EC 2.4.1.68). Catalysed by glycoprotein 6-alpha-L-fucosyltransferase: fut8b.
* (Gal)1 (GlcNAc)3 (LFuc)1 (Man)3 (Asn)1 <=> (Gal)1 (GlcNAc)2 (LFuc)1 (Man)3 (Asn)1. G13057 + H2O <=> N-Acetyl-D-glucosamine + G13058 (R09323, EC 3.2.1.52). Catalysed by hexosaminidase: hexd (130204131).
* Indole-3-acetaldehyde <=> Indole-3-acetate. Indole-3-acetaldehyde + NAD+ + H2O <=> Indole-3-acetate + NADH + H+ (R02678, EC 1.2.1.3). Catalysed by aldehyde dehydrogenase (NAD+): aldh16a1, 130191835, 130210383, 130210384; aldehyde dehydrogenase family 9 member A1: aldh9a1a.1, aldh9a1b; aldehyde dehydrogenase family 7 member A1: aldh7a1.
* L-Tryptophan <=> Indolepyruvate. L-Tryptophan + H2O + Oxygen <=> Indolepyruvate + Ammonia + Hydrogen peroxide (R00677, EC 1.4.3.2). Catalysed by L-amino-acid oxidase: il4i1.
* 3,4-Dihydroxyphenylacetaldehyde <=> 3,4-Dihydroxyphenylacetate. 3,4-Dihydroxyphenylacetaldehyde + NAD+ + H2O <=> 3,4-Dihydroxyphenylacetate + NADH + H+ (R03300, EC 1.2.1.5). Catalysed by aldehyde dehydrogenase (NAD(P)+): aldh3b1, aldh3b4.
* 3,4-Dihydroxyphenylacetaldehyde <=> 3,4-Dihydroxyphenylacetate. 3,4-Dihydroxyphenylacetaldehyde + NADP+ + H2O <=> 3,4-Dihydroxyphenylacetate + NADPH + H+ (R03302, EC 1.2.1.5). Catalysed by aldehyde dehydrogenase (NAD(P)+): aldh3b1, aldh3b4.
* L-Formylkynurenine <=> Formylanthranilate. L-Formylkynurenine + H2O <=> Formylanthranilate + L-Alanine (R03936, EC 3.7.1.3). Catalysed by kynureninase: kynu.
* Formylanthranilate <=> Anthranilate. Formylanthranilate + H2O <=> Formate + Anthranilate (R00988, EC 3.5.1.9). Catalysed by arylformamidase: afmid.
* Anthranilate <=> L-Kynurenine. L-Kynurenine + H2O <=> Anthranilate + L-Alanine (R00987, EC 3.7.1.3). Catalysed by kynureninase: kynu.
* L-Kynurenine <=> 4-(2-Aminophenyl)-2,4-dioxobutanoate. L-Kynurenine + 2-Oxoglutarate <=> 4-(2-Aminophenyl)-2,4-dioxobutanoate + L-Glutamate (R01956, EC 2.6.1.7). Catalysed by kynurenine---oxoglutarate transaminase / cysteine-S-conjugate beta-lyase / glutamine---phenylpyruvate transaminase: 130193644, 130205038, 130205040, kyat1; kynurenine/2-aminoadipate aminotransferase: aadat.
* 3-Hydroxyanthranilate <=> Cinnavalininate. 2 3-Hydroxyanthranilate + 4 Oxygen <=> Cinnavalininate + 2 Superoxide + 2 Hydrogen peroxide + 2 H+ (R02670, EC 1.11.1.6). Catalysed by catalase: cat.
* Nicotinate D-ribonucleotide <=> Nicotinate. Nicotinate D-ribonucleotide + Diphosphate + ADP + Orthophosphate <=> Nicotinate + 5-Phospho-alpha-D-ribose 1-diphosphate + ATP + H2O + H+ (R01724, EC 6.3.4.21). Catalysed by nicotinate phosphoribosyltransferase: naprt (130193632).
* 1-Methylnicotinamide <=> N1-Methyl-4-pyridone-5-carboxamide. 1-Methylnicotinamide + Oxygen + H2O <=> N1-Methyl-4-pyridone-5-carboxamide + Hydrogen peroxide + H+ (R04085, EC 1.2.3.1). Catalysed by aldehyde oxidase: 130204694, 130204701.
* 1-Methylnicotinamide <=> N1-Methyl-2-pyridone-5-carboxamide. 1-Methylnicotinamide + Oxygen + H2O <=> N1-Methyl-2-pyridone-5-carboxamide + Hydrogen peroxide + H+ (R08408, EC 1.2.3.1). Catalysed by aldehyde oxidase: 130204694, 130204701.
* Nicotinate D-ribonucleotide <=> Deamino-NAD+. Deamino-NAD+ + H2O <=> AMP + Nicotinate D-ribonucleotide (R03004, EC 3.6.1.22, 3.6.1.9). Catalysed by ectonucleotide pyrophosphatase/phosphodiesterase family member 1/3: enpp1, 130212017; NAD+ diphosphatase: nudt12 (130196609), nudt13 (130203162).
* Nicotinate D-ribonucleotide <=> Nicotinate D-ribonucleoside. Nicotinate D-ribonucleotide + H2O <=> Nicotinate D-ribonucleoside + Orthophosphate (R03346, EC 3.1.3.5). Catalysed by 5'-nucleotidase: nt5c2b, 130194640, nt5c1aa, 130202002, 130202486, 130203655, nt5c2l1, 130206977; 5'-nucleotidase: nt5e.
* Nicotinate D-ribonucleoside <=> Nicotinate. Nicotinate D-ribonucleoside + Orthophosphate <=> Nicotinate + alpha-D-Ribose 1-phosphate + H+ (R02295, EC 2.4.2.1). Catalysed by purine-nucleoside phosphorylase: pnp5b, pnp6, pnp4a, pnp5a, pnp4b.
* Nicotinate D-ribonucleotide <=> Nicotinate D-ribonucleoside. Nicotinate D-ribonucleotide + ADP <=> Nicotinate D-ribonucleoside + ATP (R03347, EC 2.7.1.173). Catalysed by nicotinamide/nicotinate riboside kinase: mibp2 (130193085), nmrk1 (130197257), 130197593.
* NAD+ <=> Nicotinamide. NAD+ + H2O <=> Nicotinamide + ADP-ribose (R00102, EC 3.2.2.6). Catalysed by ADP-ribosyl cyclase 1: 130206161, 130206628; NAD(+) hydrolase SARM1: sarm1 (130210657).
* NAD+ <=> NADP+. ATP + NAD+ <=> ADP + NADP+ (R00104, EC 2.7.1.23). Catalysed by NAD+ kinase: nadkb (130197730), nadka (130199276), nadk2 (130205521).
* NAD+ <=> Nicotinamide. NAD+ + Histone N6-acetyl-L-lysine + H2O <=> Nicotinamide + Histone-L-lysine + O-Acetyl-ADP-ribose + H+ (R10633, EC 2.3.1.286). Catalysed by NAD-dependent protein deacetylase sirtuin 1: sirt1 (130206930); NAD-dependent protein deacetylase sirtuin 2: sirt2 (130210546); NAD-dependent protein deacetylase sirtuin 3: sirt3 (130193032), si:dkey-103i16.6 (130195004); NAD-dependent protein deacetylase/lipoamidase sirtuin 4: sirt4 (130208394); NAD-dependent protein deacetylase sirtuin 5: 130194384, 130197937; NAD-dependent protein deacetylase sirtuin 6: sirt6 (130197715); NAD-dependent protein deacetylase sirtuin 7: sirt7 (130190135).
* NAD+ <=> Nicotinamide. NAD+ + Protein N6-acetyl-L-lysine + H2O <=> Nicotinamide + Protein lysine + O-Acetyl-ADP-ribose + H+ (R10634, EC 2.3.1.286). Catalysed by NAD-dependent protein deacetylase sirtuin 1: sirt1; NAD-dependent protein deacetylase sirtuin 2: sirt2; NAD-dependent protein deacetylase sirtuin 3: sirt3, si:dkey-103i16.6; NAD-dependent protein deacetylase/lipoamidase sirtuin 4: sirt4; NAD-dependent protein deacetylase sirtuin 5: 130194384, 130197937; NAD-dependent protein deacetylase sirtuin 6: sirt6; NAD-dependent protein deacetylase sirtuin 7: sirt7.
* NAD+ <=> NADP+. NADPH + NAD+ + H+ <=> NADP+ + NADH + H+ (R13176, EC 7.1.1.1). Catalysed by proton-translocating NAD(P)+ transhydrogenase: nnt (130205145).
* dGDP <=> dGTP. dGTP + Pyruvate <=> dGDP + Phosphoenolpyruvate (R01858, EC 2.7.1.40). Catalysed by pyruvate kinase: pkma, 130195859, pklr.
* dGDP <=> dGMP. ATP + dGMP <=> ADP + dGDP (R02090, EC 2.7.4.8). Catalysed by guanylate kinase: guk1a.
* dCDP <=> dCMP. ATP + dCMP <=> ADP + dCDP (R01665, EC 2.7.4.14). Catalysed by UMP-CMP kinase: cmpk1; UMP-CMP kinase 2, mitochondrial: cmpk2.
* dCDP <=> dCMP. dCDP + H2O <=> dCMP + Orthophosphate (R01667, EC 3.6.1.12). Catalysed by dCTP diphosphatase: dctpp1.
* Links Enzyme N6-(lipoyl)lysine + 4-Methyl-2-oxopentanoate and [Dihydrolipoyllysine-residue (2-methylpropanoyl)transferase] S-(3-methylbutanoyl)dihydrolipoyllysine. 4-Methyl-2-oxopentanoate + Enzyme N6-(lipoyl)lysine <=> [Dihydrolipoyllysine-residue (2-methylpropanoyl)transferase] S-(3-methylbutanoyl)dihydrolipoyllysine + CO2 (R01702, EC 1.2.4.4). Catalysed by 2-oxoisovalerate dehydrogenase E1 component subunit alpha: bckdha; 2-oxoisovalerate dehydrogenase E1 component subunit beta: bckdhb.
* L-Arginine <=> N(omega)-Hydroxyarginine. L-Arginine + Oxygen + NADPH + H+ <=> N(omega)-Hydroxyarginine + NADP+ + H2O (R00558, EC 1.14.13.39). Catalysed by nitric-oxide synthase, brain: nos1 (130196089).
* N(omega)-Hydroxyarginine <=> Nitric oxide. NADPH + 2 N(omega)-Hydroxyarginine + 2 Oxygen + H+ <=> NADP+ + 2 Nitric oxide + 2 L-Citrulline + 2 H2O (R00111, EC 1.14.13.39). Catalysed by nitric-oxide synthase, brain: nos1.
* 4-Guanidinobutanoate <=> 4-Aminobutanoate. L-Arginine + 4-Aminobutanoate <=> L-Ornithine + 4-Guanidinobutanoate (R01989, EC 2.1.4.1). Catalysed by glycine amidinotransferase: gatm.
* 4-Aminobutanoate <=> Homocarnosine. Homocarnosine + H2O <=> 4-Aminobutanoate + L-Histidine (R01992, EC 3.4.13.18). Catalysed by cytosolic nonspecific dipeptidase: cndp2.
* 4-Guanidinobutanoate <=> 4-Aminobutanoate. 4-Guanidinobutanoate + H2O <=> 4-Aminobutanoate + Urea (R01990, EC 3.5.3.7). Catalysed by taurocyamine/4-guanidinobutanoate/3-guanidinopropanoate hydrolase: agmat (130200035).
* D-Arginine <=> 5-Guanidino-2-oxopentanoate. D-Arginine + H2O + Oxygen <=> 5-Guanidino-2-oxopentanoate + Ammonia + Hydrogen peroxide (R02923, EC 1.4.3.3). Catalysed by D-amino-acid oxidase: dao.2.
* L-Citrulline <=> L-Arginine. 2 L-Arginine + 4 Oxygen + 3 NADPH + 3 H+ <=> 2 Nitric oxide + 2 L-Citrulline + 3 NADP+ + 4 H2O (R00557, EC 1.14.13.39). Catalysed by nitric-oxide synthase, brain: nos1.
* Pyridoxal phosphate <=> Pyridoxamine phosphate. Pyridoxamine phosphate + H2O + Oxygen <=> Pyridoxal phosphate + Ammonia + Hydrogen peroxide (R00277, EC 1.4.3.5). Catalysed by pyridoxamine 5'-phosphate oxidase: pnpo.
* Pyridoxamine phosphate <=> Pyridoxamine. ATP + Pyridoxamine <=> ADP + Pyridoxamine phosphate (R02493, EC 2.7.1.35). Catalysed by pyridoxine kinase: pdxkb, 130208524.
* Pyridoxamine phosphate <=> Pyridoxamine. Pyridoxamine + Orthophosphate <=> Pyridoxamine phosphate + H2O (R02494, EC 3.1.3.74). Catalysed by pyridoxal phosphate phosphatase PHOSPHO2: phospho2.
* D-Gluconic acid <=> D-Glucono-1,5-lactone. D-Glucono-1,5-lactone + H2O <=> D-Gluconic acid (R01519, EC 3.1.1.17). Catalysed by gluconolactonase: rgn.
* D-Gluconic acid <=> 6-Phospho-D-gluconate. ATP + D-Gluconic acid <=> ADP + 6-Phospho-D-gluconate (R01737, EC 2.7.1.12). Catalysed by gluconokinase: 130196555.
* Tryptamine <=> Indole-3-acetaldehyde. Tryptamine + H2O + Oxygen <=> Indole-3-acetaldehyde + Ammonia + Hydrogen peroxide (R02173, EC 1.4.3.22, 1.4.3.4). Catalysed by monoamine oxidase: maoa, si:ch211-127i16.2; diamine oxidase: aoc1 (130191504).
* Pregnenolone <=> 3beta-Hydroxypregn-5-en-20-one sulfate. Pregnenolone + 3'-Phosphoadenylyl sulfate <=> 3beta-Hydroxypregn-5-en-20-one sulfate + Adenosine 3',5'-bisphosphate (R08978, EC 2.8.2.2). Catalysed by alcohol sulfotransferase: sult2st3.
* 17alpha-Hydroxyprogesterone <=> Androstenedione. 17alpha-Hydroxyprogesterone + [Reduced NADPH---hemoprotein reductase] + Oxygen <=> Androstenedione + Acetate + [Oxidized NADPH---hemoprotein reductase] + H2O (R08518, EC 1.14.14.32). Catalysed by steroid 17alpha-monooxygenase / 17alpha-hydroxyprogesterone deacetylase: cyp17a1, 130212104.
* Androstenedione <=> 11beta-Hydroxyandrost-4-ene-3,17-dione. 2 Reduced adrenal ferredoxin + Androstenedione + Oxygen + 2 H+ <=> 11beta-Hydroxyandrost-4-ene-3,17-dione + 2 Oxidized adrenal ferredoxin + H2O (R02725, EC 1.14.15.4). Catalysed by steroid 11beta-monooxygenase: 130213196.
* 11beta-Hydroxyandrost-4-ene-3,17-dione <=> Adrenosterone. 11beta-Hydroxyandrost-4-ene-3,17-dione + NADP+ <=> Adrenosterone + NADPH + H+ (R04758, EC 1.1.1.146). Catalysed by corticosteroid 11-beta-dehydrogenase isozyme 1: hsd11b1la.
* Androstenedione <=> 5alpha-Androstane-3,17-dione. 5alpha-Androstane-3,17-dione + NADP+ <=> Androstenedione + NADPH + H+ (R10242, EC 1.3.1.22). Catalysed by 3-oxo-5-alpha-steroid 4-dehydrogenase 1: srd5a1; 3-oxo-5-alpha-steroid 4-dehydrogenase 2: srd5a2a, srd5a2b; 3-oxo-5-alpha-steroid 4-dehydrogenase 3 / polyprenol reductase: srd5a3.
* 5alpha-Androstane-3,17-dione <=> Dihydrotestosterone. 5alpha-Androstane-3,17-dione + NADPH + H+ <=> Dihydrotestosterone + NADP+ (R13220, EC 1.1.1.64). Catalysed by testosterone 17beta-dehydrogenase (NADP+): hsd17b3.
* Androsterone <=> 5alpha-Androstane-3,17-dione. Androsterone + NAD+ <=> 5alpha-Androstane-3,17-dione + NADH + H+ (R02476, EC 1.1.1.-). Catalysed by 11-cis-retinol dehydrogenase / 3alpha-hydroxysteroid dehydrogenase: rdh5.
* Androsterone <=> Androsterone glucuronide. Androsterone + UDP-glucuronate <=> Androsterone glucuronide + UDP (R02478, EC 2.4.1.17). Catalysed by glucuronosyltransferase: ugt5d1, 130192202, 130192204, 130192205, 130195045, 130196350, 130196587, 130197769, 130203687, 130206675, 130209098, ugt5g1.
* Progesterone <=> 5beta-Pregnane-3,20-dione. 5beta-Pregnane-3,20-dione + Acceptor <=> Progesterone + Reduced acceptor (R02215, EC 1.3.99.6). Catalysed by 3-oxo-5-beta-steroid 4-dehydrogenase: 130195587, 130200820.
* Progesterone <=> 11beta-Hydroxyprogesterone. Progesterone + 2 Reduced ferredoxin + Oxygen + 2 H+ <=> 11beta-Hydroxyprogesterone + 2 Oxidized ferredoxin + H2O (R02218, EC 1.14.15.4). Catalysed by steroid 11beta-monooxygenase: 130213196.
* 11beta-Hydroxyprogesterone <=> Corticosterone. 11beta-Hydroxyprogesterone + [Reduced NADPH---hemoprotein reductase] + Oxygen <=> Corticosterone + [Oxidized NADPH---hemoprotein reductase] + H2O (R03849, EC 1.14.14.16). Catalysed by steroid 21-monooxygenase: cyp21a2.
* Progesterone <=> 5beta-Pregnane-3,20-dione. Progesterone + NADPH + H+ <=> 5beta-Pregnane-3,20-dione + NADP+ (R02219, EC 1.3.1.3). Catalysed by 3-oxo-5-beta-steroid 4-dehydrogenase: 130195587, 130200820.
* Dehydroepiandrosterone <=> Dehydroepiandrosterone sulfate. 3'-Phosphoadenylyl sulfate + Dehydroepiandrosterone <=> Adenosine 3',5'-bisphosphate + Dehydroepiandrosterone sulfate (R03405, EC 2.8.2.2). Catalysed by alcohol sulfotransferase: sult2st3.
* Estrone <=> Estradiol-17beta. Estradiol-17beta + NAD+ <=> Estrone + NADH + H+ (R02352, EC 1.1.1.62). Catalysed by 17beta-estradiol 17-dehydrogenase: hsd17b1 (130188247); 17beta-estradiol 17-dehydrogenase / very-long-chain 3-oxoacyl-CoA reductase: hsd20b2 (130191650), 130192343, 130192345, hsd17b12a (130195864); 17beta-estradiol 17-dehydrogenase / 3alpha(17beta)-hydroxysteroid dehydrogenase (NAD+) / 3-oxoacyl-[acyl-carrier protein] reductase alpha subunit: hsd17b8; 17beta-estradiol 17-dehydrogenase / 3beta-hydroxysteroid 3-dehydrogenase: hsd17b7, 130198049.
* Estradiol-17beta <=> 19-Oxotestosterone. 19-Oxotestosterone + Oxygen + [Reduced NADPH---hemoprotein reductase] <=> Estradiol-17beta + Formate + [Oxidized NADPH---hemoprotein reductase] + H2O (R03087, EC 1.14.14.14). Catalysed by aromatase: 130194975.
* 19-Oxotestosterone <=> 19-Hydroxytestosterone. 19-Hydroxytestosterone + [Reduced NADPH---hemoprotein reductase] + Oxygen <=> 19-Oxotestosterone + [Oxidized NADPH---hemoprotein reductase] + 2 H2O (R04761, EC 1.14.14.14). Catalysed by aromatase: 130194975.
* 19-Hydroxytestosterone <=> Testosterone. Testosterone + [Reduced NADPH---hemoprotein reductase] + Oxygen <=> 19-Hydroxytestosterone + [Oxidized NADPH---hemoprotein reductase] + H2O (R02501, EC 1.14.14.14). Catalysed by aromatase: 130194975.
* Testosterone <=> Androstenediol. Testosterone + H+ + NADH <=> Androstenediol + NAD+ (R02499, EC 1.1.1.145, 5.3.3.1). Catalysed by 3beta-hydroxy-Delta5-steroid dehydrogenase / steroid Delta-isomerase: hsd3b1.
* Estriol <=> 16alpha-Hydroxyestrone. Estriol + NAD+ <=> 16alpha-Hydroxyestrone + NADH + H+ (R04681, EC 1.1.1.62). Catalysed by 17beta-estradiol 17-dehydrogenase: hsd17b1; 17beta-estradiol 17-dehydrogenase / very-long-chain 3-oxoacyl-CoA reductase: hsd20b2, 130192343, 130192345, hsd17b12a; 17beta-estradiol 17-dehydrogenase / 3alpha(17beta)-hydroxysteroid dehydrogenase (NAD+) / 3-oxoacyl-[acyl-carrier protein] reductase alpha subunit: hsd17b8; 17beta-estradiol 17-dehydrogenase / 3beta-hydroxysteroid 3-dehydrogenase: hsd17b7, 130198049.
* Estriol <=> 16alpha-Hydroxyestrone. Estriol + NADP+ <=> 16alpha-Hydroxyestrone + NADPH + H+ (R04682, EC 1.1.1.62). Catalysed by 17beta-estradiol 17-dehydrogenase: hsd17b1; 17beta-estradiol 17-dehydrogenase / very-long-chain 3-oxoacyl-CoA reductase: hsd20b2, 130192343, 130192345, hsd17b12a; 17beta-estradiol 17-dehydrogenase / 3alpha(17beta)-hydroxysteroid dehydrogenase (NAD+) / 3-oxoacyl-[acyl-carrier protein] reductase alpha subunit: hsd17b8; 17beta-estradiol 17-dehydrogenase / 3beta-hydroxysteroid 3-dehydrogenase: hsd17b7, 130198049.
* Estrone <=> Estradiol-17beta. Estradiol-17beta + NADP+ <=> Estrone + NADPH + H+ (R02353, EC 1.1.1.62). Catalysed by 17beta-estradiol 17-dehydrogenase: hsd17b1; 17beta-estradiol 17-dehydrogenase / very-long-chain 3-oxoacyl-CoA reductase: hsd20b2, 130192343, 130192345, hsd17b12a; 17beta-estradiol 17-dehydrogenase / 3alpha(17beta)-hydroxysteroid dehydrogenase (NAD+) / 3-oxoacyl-[acyl-carrier protein] reductase alpha subunit: hsd17b8; 17beta-estradiol 17-dehydrogenase / 3beta-hydroxysteroid 3-dehydrogenase: hsd17b7, 130198049.
* Estrone <=> 16alpha-Hydroxyestrone. Estrone + H+ + Oxygen + NADPH <=> 16alpha-Hydroxyestrone + NADP+ + H2O (R02356, EC 1.14.14.1). Catalysed by cytochrome P450 family 3 subfamily A: 130189610, 130189611, 130207472.
* Thymine <=> Thymidine. Thymidine + Orthophosphate <=> Thymine + 2-Deoxy-D-ribose 1-phosphate (R01570, EC 2.4.2.4). Catalysed by thymidine phosphorylase: tymp (130200374).
* Thymidine <=> dTMP. ATP + Thymidine <=> ADP + dTMP (R01567, EC 2.7.1.21). Catalysed by thymidine kinase: tk1 (130190710), tk2 (130206880).
* dTMP <=> dTDP. dTDP + H2O <=> dTMP + Orthophosphate (R02092, EC 3.6.1.5). Catalysed by apyrase: entpd1, 130213526.
* dTDP <=> dTTP. dTTP + H2O <=> dTDP + Orthophosphate (R02095, EC 3.6.1.5). Catalysed by apyrase: entpd1, 130213526.
* dTTP <=> dTMP. dTTP + H2O <=> dTMP + Diphosphate (R11323, EC 3.6.1.9, 3.6.1.-). Catalysed by ectonucleotide pyrophosphatase/phosphodiesterase family member 1/3: enpp1, 130212017; putative bifunctional nucleoside triphosphate pyrophosphatase / methyltransferase: asmtl.
* Thymidine <=> dTMP. dTMP + H2O <=> Thymidine + Orthophosphate (R01569, EC 3.1.3.5, 3.1.3.89). Catalysed by 5'-nucleotidase: nt5c2b, 130194640, nt5c1aa, 130202002, 130202486, 130203655, nt5c2l1, 130206977; 5'-deoxynucleotidase: hddc2; 5'-nucleotidase: nt5e.
* iGb4-Cer + UDP-N-acetyl-D-galactosamine <=> (Gal)2 (GalNAc)2 (Glc)1 (Cer)1. UDP-N-acetyl-D-galactosamine + iGb4-Cer <=> UDP + G02977 (R11322, EC 2.4.1.88). Catalysed by globoside alpha-N-acetylgalactosaminyltransferase: 130188153, 130208502.
* Thomsen-Friedenreich antigen <=> Sialyl T antigen. CMP-N-acetylneuraminate + Thomsen-Friedenreich antigen <=> CMP + Sialyl T antigen (R05913, EC 2.4.3.4). Catalysed by beta-galactoside alpha-2,3-sialyltransferase (sialyltransferase 4A): 130196568; beta-galactoside alpha-2,3-sialyltransferase (sialyltransferase 4B): st3gal2 (130195037).
* Sialyl T antigen <=> (Gal)1 (GalNAc)1 (Neu5Ac)2 (Ser/Thr)1. CMP-N-acetylneuraminate + Sialyl T antigen <=> CMP + G00027 (R05914, EC 2.4.3.3, 2.4.3.7). Catalysed by N-acetylgalactosaminide alpha-2,6-sialyltransferase (sialyltransferase 7C): st6galnac3 (130197956); N-acetylgalactosaminide alpha-2,6-sialyltransferase (sialyltransferase 7D): st6galnac4 (130205215); alpha-N-acetylgalactosaminide alpha-2,6-sialyltransferase (sialyltransferase 7B): st6galnac (130203209).
* (GalNAc)1 (GlcNAc)1 (Ser/Thr)1 <=> (Gal)1 (GalNAc)1 (GlcNAc)1 (Ser/Thr)1. UDP-D-galactose + G00031 <=> UDP + G00032 (R07628, EC 2.4.1.-). Catalysed by beta-1,4-galactosyltransferase 5: b4galt5.
* Biotin <=> Biotinyl-5'-AMP. ATP + Biotin <=> Diphosphate + Biotinyl-5'-AMP (R01074, EC 6.3.4.10, 6.3.4.11, 6.3.4.15, 6.3.4.9). Catalysed by biotin---protein ligase: hlcs (130211670).
* Biotinyl-5'-AMP <=> Holo-[carboxylase]. Biotinyl-5'-AMP + Apo-[carboxylase] <=> AMP + Holo-[carboxylase] (R05145, EC 6.3.4.10, 6.3.4.11, 6.3.4.15, 6.3.4.9). Catalysed by biotin---protein ligase: hlcs.
* HCO3- <=> CO2. HCO3- + H+ <=> CO2 + H2O (R10092, EC 4.2.1.1). Catalysed by carbonic anhydrase: ca14 (130188023), ca7 (130192374), ca12 (130194647), ca5a (130195939), ca8 (130198130), ca6 (130199505), 130199610, car15 (130205028); carbonic anhydrase 2: cahz (130197701), 130206447; carbonic anhydrase 4: 130191670, ca4a (130191911), 130192015, 130203798, 130203801, 130203918, 130203920, ca4b (130210801).
* Starch <=> alpha-D-Glucose. Starch + H2O <=> D-Glucose + Starch (R01790, EC 3.2.1.3). Catalysed by maltase-glucoamylase: si.
* Starch <=> Dextrin. Starch <=> Dextrin + Maltose (R02112, EC 3.2.1.1). Catalysed by alpha-amylase: amy2a (130198091).
* Maltodextrin <=> Maltose. Maltodextrin + H2O <=> Maltose (R11262, EC 3.2.1.1). Catalysed by alpha-amylase: amy2a.
* Maltose <=> D-Glucose. Maltose + H2O <=> 2 D-Glucose (R00028, EC 3.2.1.20). Catalysed by maltase-glucoamylase: si; lysosomal alpha-glucosidase: gaa.
* S-Adenosyl-L-homocysteine <=> S-Adenosyl-L-methionine. S-Adenosyl-L-methionine + Glycine <=> S-Adenosyl-L-homocysteine + Sarcosine (R00367, EC 2.1.1.20). Catalysed by glycine N-methyltransferase: gnmt (130205839).
* 6-Pyruvoyltetrahydropterin <=> 6-Lactoyl-5,6,7,8-tetrahydropterin. 6-Lactoyl-5,6,7,8-tetrahydropterin + NADP+ <=> 6-Pyruvoyltetrahydropterin + NADPH + H+ (R04285, EC 1.1.1.184, 1.1.1.21). Catalysed by aldehyde reductase: akr1b1.2; carbonyl reductase 1: cbr1 (130206918).
* 6-Lactoyl-5,6,7,8-tetrahydropterin <=> Tetrahydrobiopterin. Tetrahydrobiopterin + NADP+ <=> 6-Lactoyl-5,6,7,8-tetrahydropterin + NADPH + H+ (R01813, EC 1.1.1.153). Catalysed by sepiapterin reductase: 130204915.
* Tetrahydrobiopterin <=> Dihydrobiopterin. Dihydrobiopterin + NADH + H+ <=> Tetrahydrobiopterin + NAD+ (R01793, EC 1.5.1.34). Catalysed by dihydropteridine reductase: qdpra (130209654).
* 7,8-Dihydrobiopterin <=> Sepiapterin. 7,8-Dihydrobiopterin + NADP+ <=> Sepiapterin + NADPH + H+ (R02975, EC 1.1.1.153, 1.1.1.184). Catalysed by sepiapterin reductase: 130204915; carbonyl reductase 1: cbr1.
* Tetrahydrobiopterin <=> Dihydrobiopterin. Dihydrobiopterin + NADPH + H+ <=> Tetrahydrobiopterin + NADP+ (R01794, EC 1.5.1.34). Catalysed by dihydropteridine reductase: qdpra.
* Tetrahydrobiopterin <=> 4a-Hydroxytetrahydrobiopterin. L-Phenylalanine + Tetrahydrobiopterin + Oxygen <=> L-Tyrosine + 4a-Hydroxytetrahydrobiopterin (R07211, EC 1.14.16.1). Catalysed by phenylalanine-4-hydroxylase: pah.
* 4a-Hydroxytetrahydrobiopterin <=> Dihydrobiopterin. 4a-Hydroxytetrahydrobiopterin <=> Dihydrobiopterin + H2O (R04734, EC 4.2.1.96). Catalysed by 4a-hydroxytetrahydrobiopterin dehydratase: pcbd1 (130207539), 130211307.
* Tetrahydrobiopterin <=> 4a-Hydroxytetrahydrobiopterin. L-Tyrosine + Tetrahydrobiopterin + Oxygen <=> 3,4-Dihydroxy-L-phenylalanine + 4a-Hydroxytetrahydrobiopterin (R07212, EC 1.14.16.2). Catalysed by tyrosine 3-monooxygenase: th, th2.
* Tetrahydrobiopterin <=> 4a-Hydroxytetrahydrobiopterin. L-Tryptophan + Tetrahydrobiopterin + Oxygen <=> 5-Hydroxy-L-tryptophan + 4a-Hydroxytetrahydrobiopterin (R07213, EC 1.14.16.4). Catalysed by tryptophan 5-monooxygenase: 130193164, tph1a, 130195809.
* Tetrahydrobiopterin <=> 6-(1'-Hydroxy-2'-oxopropyl)-tetrahydropterin. Tetrahydrobiopterin + NADP+ <=> 6-(1'-Hydroxy-2'-oxopropyl)-tetrahydropterin + NADPH + H+ (R11764, EC 1.1.1.21). Catalysed by aldehyde reductase: akr1b1.2.
* 6-(1'-Hydroxy-2'-oxopropyl)-tetrahydropterin <=> 6-Pyruvoyltetrahydropterin. 6-(1'-Hydroxy-2'-oxopropyl)-tetrahydropterin + NADP+ <=> 6-Pyruvoyltetrahydropterin + NADPH + H+ (R11763, EC 1.1.1.153). Catalysed by sepiapterin reductase: 130204915.
* Tetrahydrobiopterin <=> 7,8-Dihydrobiopterin. Tetrahydrobiopterin + NADP+ <=> 7,8-Dihydrobiopterin + NADPH + H+ (R11765, EC 1.5.1.3). Catalysed by dihydrofolate reductase: zgc:153031, dhfr.
* Naringenin <=> Naringenin 7-O-beta-D-glucoside. Naringenin 7-O-beta-D-glucoside + H2O <=> Naringenin + beta-D-Glucose (R13081, EC 3.2.1.21). Catalysed by beta-glucosidase: gba3.
* N-Acetylneuraminate <=> N-Acetyl-D-mannosamine. N-Acetylneuraminate <=> N-Acetyl-D-mannosamine + Pyruvate (R01811, EC 4.1.3.3). Catalysed by N-acetylneuraminate lyase: npl (130193684).
* Tyramine <=> 4-Hydroxyphenylacetaldehyde. Tyramine + H2O + Oxygen <=> 4-Hydroxyphenylacetaldehyde + Ammonia + Hydrogen peroxide (R02382, EC 1.4.3.21, 1.4.3.4). Catalysed by monoamine oxidase: maoa, si:ch211-127i16.2; primary-amine oxidase: aoc2.
* Very-long-chain acyl-CoA <=> Very-long-chain trans-2,3-dehydroacyl-CoA. Very-long-chain acyl-CoA + NADP+ <=> Very-long-chain trans-2,3-dehydroacyl-CoA + NADPH + H+ (R10828, EC 1.3.1.93). Catalysed by very-long-chain enoyl-CoA reductase: tecra (130188318), tecrb (130189901), 130206664.
* 1,3-Diaminopropane <=> 3-Aminopropanal. 1,3-Diaminopropane + Oxygen + H2O <=> 3-Aminopropanal + Ammonia + Hydrogen peroxide (R03139, EC 1.4.3.21). Catalysed by primary-amine oxidase: aoc2.
* (S)-4-Hydroxymandelonitrile <=> Dhurrin. Dhurrin + H2O <=> (S)-4-Hydroxymandelonitrile + beta-D-Glucose (R10035, EC 3.2.1.21). Catalysed by beta-glucosidase: gba3.
* Sphinganine <=> Sphinganine 1-phosphate. ATP + Sphinganine <=> ADP + Sphinganine 1-phosphate (R02976, EC 2.7.1.91). Catalysed by sphingosine kinase: 130190524, sphk2.
* Sphinganine 1-phosphate <=> Ethanolamine phosphate. Sphinganine 1-phosphate <=> Ethanolamine phosphate + Hexadecanal (R02464, EC 4.1.2.27). Catalysed by sphinganine-1-phosphate aldolase: sgpl1.
* Ethanolamine phosphate <=> Acetaldehyde. Ethanolamine phosphate + H2O <=> Acetaldehyde + Ammonia + Orthophosphate (R00748, EC 4.2.3.2). Catalysed by ethanolamine-phosphate phospho-lyase: etnppl (130211898).
* Sphinganine <=> Dihydroceramide. Dihydroceramide + H2O <=> Fatty acid + Sphinganine (R06518, EC 3.5.1.23). Catalysed by dihydroceramidase: acer3 (130213310); acid ceramidase: asah1b; neutral ceramidase: asah2.
